Demand in an organism or community that the file does not name
Subsystem of pairedModel_AS40_Kbase.sbml_6B07_Kbase (ashi198/FBA_analysis), a genome-scale metabolic model of an organism or community that the file does not name. It holds 2 reactions.
The model file names no subsystems; reactions are grouped by the subsystem or pathway that their identifiers have in BiGG, VMH, KEGG or MetaCyc, so a group may be only a fragment of its pathway.

Boundary reactions, cytosol_0, leaves the system: Biomass; Biomass.